# Arginine and proline metabolism - Corynebacterium diphtheriae C7 (beta)
KEGG pathway cds00330
Organism: Corynebacterium diphtheriae C7 (beta) (Prokaryotes > Bacteria > Actinomycetota > Corynebacterium)
Genes are placed on KEGG's reference pathway by orthology. The organism may not use every step.
Class: Metabolism > Amino acid metabolism

[Proline biosynthesis, glutamate => proline (module M00015, complete in this genome)]
1. L-Glutamate => L-Glutamyl 5-phosphate. ATP + L-Glutamate <=> ADP + L-Glutamyl 5-phosphate (R00239, EC 2.7.2.11). Catalysed by glutamate 5-kinase: proB (CDC7B_1759).
2. L-Glutamyl 5-phosphate => L-Glutamate 5-semialdehyde. L-Glutamate 5-semialdehyde + Orthophosphate + NADP+ <=> L-Glutamyl 5-phosphate + NADPH + H+ (R03313, EC 1.2.1.41). Catalysed by glutamate-5-semialdehyde dehydrogenase: proA (CDC7B_1758).
3. L-Glutamate 5-semialdehyde <=> (S)-1-Pyrroline-5-carboxylate. L-Glutamate 5-semialdehyde <=> (S)-1-Pyrroline-5-carboxylate + H2O (R03314). Non-enzymatic.
4. (S)-1-Pyrroline-5-carboxylate <=> L-Proline. L-Proline + NADP+ <=> (S)-1-Pyrroline-5-carboxylate + NADPH + H+ (R01251, EC 1.5.1.2). Catalysed by pyrroline-5-carboxylate reductase: proC (CDC7B_0339).

[Further reactions]
* (S)-1-Pyrroline-5-carboxylate <=> L-Proline. L-Proline + NAD+ <=> (S)-1-Pyrroline-5-carboxylate + NADH + H+ (R01248, EC 1.5.1.2). Catalysed by pyrroline-5-carboxylate reductase: proC.
* L-1-Pyrroline-3-hydroxy-5-carboxylate => Hydroxyproline. Hydroxyproline + NAD+ <=> L-1-Pyrroline-3-hydroxy-5-carboxylate + NADH + H+ (R03291, EC 1.5.1.2). Catalysed by pyrroline-5-carboxylate reductase: proC.
* L-1-Pyrroline-3-hydroxy-5-carboxylate => Hydroxyproline. Hydroxyproline + NADP+ <=> L-1-Pyrroline-3-hydroxy-5-carboxylate + NADPH + H+ (R03293, EC 1.5.1.2). Catalysed by pyrroline-5-carboxylate reductase: proC.

[Modules complete in this genome]
* Proline biosynthesis, glutamate => proline (M00015)
